699036.5.PATRIC.KEGGprot.bhi (csbl/cdifficile_diet_interactions): Tyrosine metabolism
Organism: an organism or community that the file does not name
5 reactions and 6 genes.
The model file names no subsystems; reactions are grouped by the subsystem or pathway that their identifiers have in BiGG, VMH, KEGG or MetaCyc, so a group may be only a fragment of its pathway.
The model names genes by KEGG entries, such as cdf:CD630_03340. These are probably homologs, not this organism's own genes.

reaction | equation | compartment | EC | gene rule | PMID
3,4-Dihydroxyphenylglycolaldehyde Reductase | 3,4-Dihydroxymandelaldehyde + NADH + H+ ⇌ 3,4-Dihydroxyphenylethyleneglycol + NAD | cytosol | 1.1.1.1 | cdf:CD630_03340 or toc:Toce_0214 or pdc:CDIF630_03291 or pdc:CDIF630_03250 | -
3-Fumarylpyruvate Fumarylhydrolase | 3-Fumarylpyruvate + H2O → Pyruvate + H+ + Fumarate | cytosol | 3.7.1.-, 3.7.1.20, 3.7.1.5 | aqt:FN924_17550 or gej:A0V43_04730 | -
Homogentisate:oxygen 1,2-oxidoreductase (decyclizing) | O2 + Homogentisate → 4-Maleylacetoacetate + H+ | cytosol | 1.13.11.5 | - | -
4-Maleylacetoacetate cis-trans-isomerase | 4-Maleylacetoacetate ⇌ Fumarylacetoacetate | cytosol | 5.2.1.2 | - | -
4-Fumarylacetoacetate Fumarylhydrolase | Fumarylacetoacetate + H2O → H+ + Fumarate + Acetoacetate | cytosol | 3.7.1.2 | - | -